C_beijerinckii_791 (DriesClose/Validation-PaRMMoSaHN): guanosine nucleotides degradation II
Organism: an organism or community that the file does not name
17 reactions and 5 genes.

- H2O + AMP -> Phosphate + Adenosine in the cytosol. Adenosine 5'-monophosphate phosphohydrolase (EC 3.1.3.5), encoded by HFBJIN_05475.
- H2O + CMP -> Phosphate + Cytidine in the cytosol. Cytidine-5'-monophosphate phosphohydrolase (EC 3.1.3.5), encoded by HFBJIN_05475.
- H2O + UMP -> Phosphate + Uridine in the cytosol. Uridine 5'-monophosphate phosphohydrolase (EC 3.1.3.5), encoded by HFBJIN_05475.
- H2O + IMP -> Phosphate + Inosine in the cytosol. Inosine 5'-monophosphate phosphohydrolase (EC 3.1.3.5), encoded by HFBJIN_05475.
- H2O + GMP -> Phosphate + Guanosine in the cytosol. Guanosine 5'-monophosphate phosphohydrolase (EC 3.1.3.5), encoded by HFBJIN_05475.
- H2O + dTMP -> Phosphate + Thymidine in the cytosol. Thymidylate 5'-phosphohydrolase (EC 3.1.3.5), encoded by HFBJIN_05475.
- H2O + dCMP -> Phosphate + Deoxycytidine in the cytosol. 2'-Deoxycytidine 5'-monophosphate phosphohydrolase (EC 3.1.3.5), encoded by HFBJIN_05475.
- H2O + H+ + Guanine -> NH3 + XAN in the cytosol. Guanine aminohydrolase (EC 3.5.4.3), encoded by HFBJIN_10265.
- H2O + NAD + HYXN <-> H+ + NADH + XAN in the cytosol. hypoxanthine:NAD+ oxidoreductase (EC 1.17.1.4), encoded by HFBJIN_10310 or HFBJIN_10320 or HFBJIN_10325.
- H2O + dGMP -> Phosphate + Deoxyguanosine in the cytosol. 2'-Deoxyguanosine 5'-monophosphate phosphohydrolase (EC 3.1.3.5), encoded by HFBJIN_05475.
- H2O + dAMP -> Phosphate + Deoxyadenosine in the cytosol. 2'-Deoxyadenosine 5'-monophosphate phosphohydrolase (EC 3.1.3.5), encoded by HFBJIN_05475.
- H2O + dUMP -> Phosphate + Deoxyuridine in the cytosol. 2'-Deoxyuridine 5'-monophosphate phosphohydrolase (EC 3.1.3.5), encoded by HFBJIN_05475.
- H2O + Nicotinamide ribonucleotide -> Phosphate + N-Ribosylnicotinamide in the cytosol. Nicotinamide ribonucleotide phosphohydrolase (EC 3.1.3.5), encoded by HFBJIN_05475.
- H2O + XMP -> Phosphate + Xanthosine in the cytosol. Xanthosine 5'-phosphate phosphohydrolase (EC 3.1.3.5), encoded by HFBJIN_05475.
- H2O + Nicotinate ribonucleotide -> Phosphate + Nicotinate D-ribonucleoside in the cytosol. Nicotinate D-ribonucleotide phosphohydrolase (EC 3.1.3.5), encoded by HFBJIN_05475.
- H2O + 5'-Ribonucleotide -> Phosphate + H+ + Ribonucleoside in the cytosol. 5'-ribonucleotide phosphohydrolase (EC 3.1.3.5), encoded by HFBJIN_05475.
- H2O + dIMP -> Phosphate + Deoxyinosine in the cytosol. 5'-nucleotidase (dIMP) (EC 3.1.3.5), encoded by HFBJIN_05475.

Genes: HFBJIN_05475, HFBJIN_10265, HFBJIN_10310, HFBJIN_10320, HFBJIN_10325